Lactobacillus_reuteri_MM2_3_ (opencobra/cobratoolbox): Inositol phosphate metabolism
Organism: Limosilactobacillus reuteri MM2-3
3 reactions and 1 gene.

- Water + 1D-myo-inositol 1-phosphate(2-) => myo-inositol + hydrogenphosphate in the cytosol. Myo-Inositol 1-Phosphatase (EC 3.1.3.25), encoded by 585517.3.peg.1280.
- Water + 1D-myo-inositol 3-phosphate(2-) => myo-inositol + hydrogenphosphate in the cytosol. Myo-Inositol 3-Phosphatase (EC 3.1.3.25), encoded by 585517.3.peg.1280.
- Water + 1D-myo-inositol 4-phosphate(2-) => myo-inositol + hydrogenphosphate in the cytosol. Myo-Inositol 4-Phosphatase (EC 3.1.3.25), encoded by 585517.3.peg.1280.